Chorismate Synthesis in an organism or community that the file does not name
Subsystem of 2015_07_28_model (marichards/methanococcus), a genome-scale metabolic model of an organism or community that the file does not name. It holds 9 reactions and 8 genes.

1. Prephenate:NADP+ oxidoreductase(decarboxylating) (rxn01269_c0), EC 1.3.1.13, 1.3.1.43
   NADP + Prephenate => CO2 + NADPH + p-hydroxyphenylpyruvate  (cytosol)
   Genes: mmp1514

2. ATP:shikimate 3-phosphotransferase (rxn01739_c0), EC 2.7.1.71
   ATP + Shikimate <=> ADP + 3-phosphoshikimate  (cytosol)
   Genes: mmp0320

3. Phosphoenolpyruvate:3-phosphoshikimate (rxn02476_c0), EC 2.5.1.19
   Phosphoenolpyruvate + 3-phosphoshikimate <=> H + Phosphate + 5-O-1-Carboxyvinyl-3-phosphoshikimate  (cytosol)
   Genes: mmp1205

4. 5-O-(1-Carboxyvinyl)-3-phosphoshikimate phosphate-lyase (rxn01255_c0), EC 4.2.3.5
   5-O-1-Carboxyvinyl-3-phosphoshikimate => H + Phosphate + Chorismate  (cytosol)
   Genes: mmp1333

5. Shikimate:NADP+ 5-oxidoreductase (rxn01740_c0), EC 1.1.1.25, 1.1.1.282
   NADP + Shikimate <=> H + NADPH + 3-Dehydroshikimate  (cytosol)
   Genes: mmp0936

6. Prephenate:NAD+ oxidoreductase(decarboxylating) (rxn01268_c0), EC 1.3.1.12, 1.3.1.43, 1.3.1.52
   NAD + Prephenate => CO2 + NADH + p-hydroxyphenylpyruvate  (cytosol)
   Genes: mmp1514

7. Phosphoenolpyruvate:D-erythrose-4-phosphate (rxn01332_c0), EC 2.5.1.54, 4.1.2.15
   H2O + Phosphoenolpyruvate + D-Erythrose4-phosphate => H + DAHP + Phosphate  (cytosol)
   Genes: mmp1528

8. 2-Dehydro-3-deoxy-D-arabino-heptonate 7-phosphate phosphate-lyase (rxn02212_c0), EC 4.2.3.4, 4.6.1.3
   DAHP => H + 5-Dehydroquinate + Phosphate  (cytosol)
   Genes: mmp0006

9. 3-Dehydroquinate hydro-lyase (rxn02213_c0), EC 4.2.1.10
   5-Dehydroquinate => H2O + 3-Dehydroshikimate  (cytosol)
   Genes: mmp1394

Genes: mmp0006, mmp1394, mmp1333, mmp1205, mmp1514, mmp0320, mmp0936, mmp1528